A KEGG organism pathway
Organism: Klebsiella pneumoniae subsp. pneumoniae KPNIH32 (Prokaryotes > Bacteria > Enterobacteria > Klebsiella)
Genes are placed on KEGG's reference pathway by orthology. The organism may not use every step.

Reaction sequence 1
(1) L-Aspartate => Iminoaspartate. L-Aspartate + Oxygen <=> Iminoaspartate + Hydrogen peroxide (R00481, EC 1.4.3.16). Catalysed by L-aspartate oxidase: KPNIH32_20670. Alternatively: L-Aspartate + NAD+ <=> Iminoaspartate + NADH + H+ (R07410, EC 1.4.1.21). Catalysed by aspartate dehydrogenase: KPNIH32_23155. Alternatively: L-Aspartate + NADP+ <=> Iminoaspartate + NADPH + H+ (R07407, EC 1.4.1.21). Catalysed by aspartate dehydrogenase: KPNIH32_23155.
(2) Iminoaspartate => Quinolinate. Quinolinate + 2 H2O + Orthophosphate <=> Iminoaspartate + Glycerone phosphate (R04292, EC 2.5.1.72). Catalysed by quinolinate synthase: KPNIH32_08295.
(3) Quinolinate => Nicotinate D-ribonucleotide. Nicotinate D-ribonucleotide + Diphosphate + CO2 <=> Quinolinate + 5-Phospho-alpha-D-ribose 1-diphosphate (R03348, EC 2.4.2.19). Catalysed by nicotinate-nucleotide pyrophosphorylase (carboxylating): KPNIH32_04410.
(4) Nicotinate D-ribonucleotide <=> Deamino-NAD+. ATP + Nicotinate D-ribonucleotide <=> Diphosphate + Deamino-NAD+ (R03005, EC 2.7.7.1, 2.7.7.18). Catalysed by nicotinate-nucleotide adenylyltransferase: KPNIH32_07845; HTH-type transcriptional regulator, transcriptional repressor of NAD biosynthesis genes: KPNIH32_03755.
(5) Deamino-NAD+ => NAD+. ATP + Deamino-NAD+ + Ammonia <=> AMP + Diphosphate + NAD+ (R00189, EC 6.3.1.5). Catalysed by NAD+ synthase: nadE (KPNIH32_10940).

Further reactions
* Succinate semialdehyde => Succinate. Succinate semialdehyde + NAD+ + H2O <=> Succinate + NADH + H+ (R00713, EC 1.2.1.16, 1.2.1.24). Catalysed by succinate-semialdehyde dehydrogenase / glutarate-semialdehyde dehydrogenase: KPNIH32_03340, gabD (KPNIH32_05190), gabD (KPNIH32_09795); succinate-semialdehyde dehydrogenase: KPNIH32_13110.
* Succinate semialdehyde => Succinate. Succinate semialdehyde + NADP+ + H2O <=> Succinate + NADPH + H+ (R00714, EC 1.2.1.16, 1.2.1.79). Catalysed by succinate-semialdehyde dehydrogenase / glutarate-semialdehyde dehydrogenase: KPNIH32_03340, gabD; succinate-semialdehyde dehydrogenase: KPNIH32_13110.
* Nicotinate D-ribonucleotide <=> Nicotinate. Nicotinate D-ribonucleotide + Diphosphate + ADP + Orthophosphate <=> Nicotinate + 5-Phospho-alpha-D-ribose 1-diphosphate + ATP + H2O + H+ (R01724, EC 6.3.4.21). Catalysed by nicotinate phosphoribosyltransferase: KPNIH32_09590.
* Nicotinate D-ribonucleotide => Nicotinate D-ribonucleoside. Nicotinate D-ribonucleotide + H2O <=> Nicotinate D-ribonucleoside + Orthophosphate (R03346, EC 3.1.3.5). Catalysed by 5'-nucleotidase: KPNIH32_07975; 5'/3'-nucleotidase: surE (KPNIH32_21875); 5'-nucleotidase / UDP-sugar diphosphatase: ushA (KPNIH32_06310).
* Nicotinate D-ribonucleoside <=> Nicotinate. Nicotinate D-ribonucleoside + Orthophosphate <=> Nicotinate + alpha-D-Ribose 1-phosphate + H+ (R02295, EC 2.4.2.1). Catalysed by purine-nucleoside phosphorylase: deoD (KPNIH32_03730).
* Deamino-NAD+ => Nicotinate D-ribonucleotide. Deamino-NAD+ + H2O <=> AMP + Nicotinate D-ribonucleotide (R03004, EC 3.6.1.22, 3.6.1.9). Catalysed by NAD+ diphosphatase: nudC (KPNIH32_01205); nucleoside triphosphate diphosphatase: mazG (KPNIH32_21980).
* Nicotinamide => Nicotinate. Nicotinamide + H2O <=> Nicotinate + Ammonia (R01268, EC 3.5.1.19). Catalysed by nicotinamidase/pyrazinamidase: KPNIH32_10790.
* NAD+ => Nicotinamide D-ribonucleotide. NAD+ + H2O <=> AMP + Nicotinamide D-ribonucleotide (R00103, EC 3.6.1.22, 3.6.1.9). Catalysed by NAD+ diphosphatase: nudC; nucleoside triphosphate diphosphatase: mazG.
* Nicotinamide D-ribonucleotide <=> NAD+. ATP + Nicotinamide D-ribonucleotide <=> Diphosphate + NAD+ (R00137, EC 2.7.7.1, 2.7.7.18). Catalysed by nicotinate-nucleotide adenylyltransferase: KPNIH32_07845; HTH-type transcriptional regulator, transcriptional repressor of NAD biosynthesis genes: KPNIH32_03755.
* NAD+ => NADP+. ATP + NAD+ <=> ADP + NADP+ (R00104, EC 2.7.1.23). Catalysed by NAD+ kinase: ppnK (KPNIH32_20870).
* NAD+ <=> NADP+. NADPH + NAD+ <=> NADP+ + NADH (R00112, EC 1.6.1.1). Catalysed by NAD(P) transhydrogenase: KPNIH32_00540.
* NAD+ => Nicotinamide. NAD+ + Histone N6-acetyl-L-lysine + H2O <=> Nicotinamide + Histone-L-lysine + O-Acetyl-ADP-ribose + H+ (R10633, EC 2.3.1.286). Catalysed by NAD-dependent protein deacetylase/lipoamidase: KPNIH32_10340.
* NAD+ => Nicotinamide. NAD+ + Protein N6-acetyl-L-lysine + H2O <=> Nicotinamide + Protein lysine + O-Acetyl-ADP-ribose + H+ (R10634, EC 2.3.1.286). Catalysed by NAD-dependent protein deacetylase/lipoamidase: KPNIH32_10340.
* NAD+ <=> NADP+. NADPH + NAD+ + H+ <=> NADP+ + NADH + H+ (R13176, EC 7.1.1.1). Catalysed by proton-translocating NAD(P)+ transhydrogenase subunit alpha: pntA (KPNIH32_12465); proton-translocating NAD(P)+ transhydrogenase subunit beta: pntB (KPNIH32_12470).
* Nicotinamide D-ribonucleotide => Nicotinate D-ribonucleotide. Nicotinamide D-ribonucleotide + H2O <=> Nicotinate D-ribonucleotide + Ammonia (R02322, EC 3.5.1.42). Catalysed by nicotinamide-nucleotide amidase: KPNIH32_21495.
* Nicotinamide D-ribonucleotide => Nicotinamide-beta-riboside. Nicotinamide D-ribonucleotide + H2O <=> Nicotinamide-beta-riboside + Orthophosphate (R02323, EC 3.1.3.5). Catalysed by 5'-nucleotidase: KPNIH32_07975; 5'/3'-nucleotidase: surE; 5'-nucleotidase / UDP-sugar diphosphatase: ushA.
* Nicotinamide-beta-riboside <=> Nicotinamide. Nicotinamide-beta-riboside + Orthophosphate <=> Nicotinamide + alpha-D-Ribose 1-phosphate (R02294, EC 2.4.2.1). Catalysed by purine-nucleoside phosphorylase: deoD.
* Nicotinamide-beta-riboside => Nicotinamide D-ribonucleotide. ATP + Nicotinamide-beta-riboside <=> ADP + Nicotinamide D-ribonucleotide (R02324, EC 2.7.1.22). Catalysed by HTH-type transcriptional regulator, transcriptional repressor of NAD biosynthesis genes: KPNIH32_03755.

The pathway described above: Nicotinate and nicotinamide metabolism - Klebsiella pneumoniae subsp. pneumoniae KPNIH32
KEGG pathway kpg00760
Class: Metabolism > Metabolism of cofactors and vitamins

Modules complete in this genome
* NAD biosynthesis, aspartate => quinolinate => NAD (M00115)
